One subsystem of Maribacter_algarum (AuReMe/HoloInteract), a genome-scale metabolic model of Maribacter algarum (ex Zhang et al. 2020): 4 reactions and 5 genes.

reaction | equation | compartment | EC | gene rule | PMID
biosynthetic-type acetolactate synthase large subunit | H+ + 2 pyruvate -> (S)-2-acetolactate + CO2 | cytosol | - | (FEE95_RS11615) or (FEE95_RS11595) | -
ketol-acid reductoisomerase | (S)-2-acetolactate + NADPH + H+ -> (2R)-2,3-dihydroxy-3-methylbutanoate + NADP+ | cytosol | - | FEE95_RS11620 | -
dihydroxy-acid dehydratase | (2R)-2,3-dihydroxy-3-methylbutanoate -> 3-methyl-2-oxobutanoate + H2O | cytosol | - | FEE95_RS11590 | -
branched-chain amino acid aminotransferase | L-valine + 2-oxoglutarate <-> L-glutamate + 3-methyl-2-oxobutanoate | cytosol | - | FEE95_RS19180 | -

Subsystem: L-valine biosynthesis